Carotenoid biosynthesis - Corynebacterium pseudotuberculosis 42/02-A
KEGG pathway cos00906
Organism: Corynebacterium pseudotuberculosis 42/02-A (Prokaryotes > Bacteria > Actinomycetota > Corynebacterium)
The steps and any description are KEGG's general ones. This genome's genes are matched to them by orthology.
Class: Metabolism > Metabolism of terpenoids and polyketides

## Reactions
- Geranylgeranyl diphosphate => Prephytoene diphosphate. 2 Geranylgeranyl diphosphate <=> Diphosphate + Prephytoene diphosphate (R02065, EC 2.5.1.32). Catalysed by 15-cis-phytoene synthase: crtB (Cp4202_2071).
- Prephytoene diphosphate => 15-cis-Phytoene. Prephytoene diphosphate <=> Diphosphate + 15-cis-Phytoene (R04218, EC 2.5.1.32). Catalysed by 15-cis-phytoene synthase: crtB.
- Prephytoene diphosphate => 15-cis-Phytoene. Prephytoene diphosphate <=> all-trans-Phytoene + Diphosphate (R07270, EC 2.5.1.32). Catalysed by 15-cis-phytoene synthase: crtB.
